Alanine and aspartate metabolism in Shewanella baltica
Subsystem of Shewanella_baltica_S14_bc11_testmultiplegenomes (TheMEMOLab/SalmonMicrobialGenomeAtlas_SMGA), a genome-scale metabolic model of Shewanella baltica. It holds 11 reactions and 16 genes.

reaction | equation | compartment | EC | gene rule | PMID
AGTi: Alanine glyoxylate aminotransferase (irreversible) | L-alanine + glyoxylate => Glycine + Pyruvate | cytosol | 2.6.1.44 | Shewanella_baltica_S14_bc11__testmultiplegenomes.RAST.CDS.363 | -
ALAD_R: Alanine dehydrogenase (EC 1.4.1.1) | L-alanine + H2O + NAD+ <=> H+ + NADH + Ammonium + Pyruvate | cytosol | - | Shewanella_baltica_S14_bc11__testmultiplegenomes.RAST.CDS.2241 | -
L_ALAOPAT: ala-L[c]:3-oxopropanoate aminotransferase | 2-methyl-3-oxopropanoate + L-alanine <=> (S)-3-aminoisobutyric acid + Pyruvate | cytosol | - | Shewanella_baltica_S14_bc11__testmultiplegenomes.RAST.CDS.3401 | -
ALAR: Alanine Racemase | L-alanine <=> D-alanine | cytosol | 5.1.1.1 | Shewanella_baltica_S14_bc11__testmultiplegenomes.RAST.CDS.3884 | -
ALAALA: D-alanine--D-alanine ligase (EC 6.3.2.4) | 2 D-alanine + ATP => ADP + D-Alanyl-D-alanine + H+ + phosphate | cytosol | - | Shewanella_baltica_S14_bc11__testmultiplegenomes.RAST.CDS.2090 | -
ARGSL: Argininosuccinate Lyase | N(omega)-(L-Arginino)succinate <=> L-arginine + Fumarate | cytosol | 4.3.2.1 | Shewanella_baltica_S14_bc11__testmultiplegenomes.RAST.CDS.256 | -
ARGSS: Argininosuccinate Synthase | L-aspartate + ATP + L-citrulline => AMP + N(omega)-(L-Arginino)succinate + H+ + Diphosphate | cytosol | 6.3.4.5 | Shewanella_baltica_S14_bc11__testmultiplegenomes.RAST.CDS.255 | -
ASNS1: Asparagine Synthase (Glutamine-Hydrolysing) | L-aspartate + ATP + L-glutamine + H2O => AMP + L-asparagine + L-glutamate + H+ + Diphosphate | cytosol | 6.3.5.4 | Shewanella_baltica_S14_bc11__testmultiplegenomes.RAST.CDS.2770 | -
r0127: L-Asparagine Amidohydrolase / Cyanoamino Acid Metabolism / Nitrogen Metabolism Ec:3.5.1.1 Ec:3.5.1.38 | L-asparagine + H2O => L-aspartate + Ammonium | cytosol | - | Shewanella_baltica_S14_bc11__testmultiplegenomes.RAST.CDS.2334 or Shewanella_baltica_S14_bc11__testmultiplegenomes.RAST.CDS.3991 | -
ASPT: L-aspartase | L-aspartate => Fumarate + Ammonium | cytosol | 4.3.1.1 | Shewanella_baltica_S14_bc11__testmultiplegenomes.RAST.CDS.3992 | -
ASPTA: Aspartate Transaminase | 2-Oxoglutarate + L-aspartate <=> L-glutamate + Oxaloacetate | cytosol | 2.6.1.1 | Shewanella_baltica_S14_bc11__testmultiplegenomes.RAST.CDS.2163 or (Shewanella_baltica_S14_bc11__testmultiplegenomes.RAST.CDS.2420 or Shewanella_baltica_S14_bc11__testmultiplegenomes.RAST.CDS.314 or Shewanella_baltica_S14_bc11__testmultiplegenomes.RAST.CDS.2319 or Shewanella_baltica_S14_bc11__testmultiplegenomes.RAST.CDS.2163 or Shewanella_baltica_S14_bc11__testmultiplegenomes.RAST.CDS.3579) | -

Genes: Shewanella_baltica_S14_bc11__testmultiplegenomes.RAST.CDS.363, Shewanella_baltica_S14_bc11__testmultiplegenomes.RAST.CDS.2090, Shewanella_baltica_S14_bc11__testmultiplegenomes.RAST.CDS.2241, Shewanella_baltica_S14_bc11__testmultiplegenomes.RAST.CDS.3884, Shewanella_baltica_S14_bc11__testmultiplegenomes.RAST.CDS.256, Shewanella_baltica_S14_bc11__testmultiplegenomes.RAST.CDS.255, Shewanella_baltica_S14_bc11__testmultiplegenomes.RAST.CDS.2770, Shewanella_baltica_S14_bc11__testmultiplegenomes.RAST.CDS.3992, Shewanella_baltica_S14_bc11__testmultiplegenomes.RAST.CDS.2163, Shewanella_baltica_S14_bc11__testmultiplegenomes.RAST.CDS.2420, Shewanella_baltica_S14_bc11__testmultiplegenomes.RAST.CDS.314, Shewanella_baltica_S14_bc11__testmultiplegenomes.RAST.CDS.2319, Shewanella_baltica_S14_bc11__testmultiplegenomes.RAST.CDS.3579, Shewanella_baltica_S14_bc11__testmultiplegenomes.RAST.CDS.3401, Shewanella_baltica_S14_bc11__testmultiplegenomes.RAST.CDS.2334, Shewanella_baltica_S14_bc11__testmultiplegenomes.RAST.CDS.3991